Arginine and proline metabolism in Homo sapiens
Subsystem of blankName (saracardoso/Metabolic_Models), a genome-scale metabolic model of Homo sapiens. It holds 65 reactions and 53 genes.

1. MAR03809, EC 2.1.3.3
   citrulline + H+ + Pi → carbamoyl-phosphate + ornithine  (mitochondria)
   Genes: OTC
   Evidence: PMID 12788037, 893420 Closed in the default model.

2. MAR03807, EC 2.6.1.13
   AKG + ornithine ⇌ glutamate + L-glutamate 5-semialdehyde  (mitochondria)
   Genes: OAT
   Evidence: PMID 11465067, 3816496, 6819292

3. MAR03806, EC 1.5.1.12
   glutamate + 2 H+ + NADH → H2O + L-glutamate 5-semialdehyde + NAD+  (mitochondria)
   Genes: ALDH4A1
   Evidence: PMID 1286669, 2211729 Closed in the default model.

4. MAR03895, EC 2.7.2.11
   ATP + glutamate → ADP + glutamyl-5-phosphate  (mitochondria)
   Genes: ALDH18A1
   Evidence: PMID 10736367, 8761662

5. MAR03897, EC 1.2.1.41
   glutamyl-5-phosphate + H+ + NADPH → L-glutamate 5-semialdehyde + NADP+ + Pi  (mitochondria)
   Genes: ALDH18A1
   Evidence: PMID 10736367, 8761662

6. MAR08416
   acetyl-CoA + glutamate → CoA + H+ + N-acetyl-L-glutamate  (mitochondria)
   Genes: NAGS Closed in the default model.

7. MAR03816, EC 3.5.3.1
   arginine + H2O → ornithine + urea  (cytosol)
   Genes: ARG2 or ARG1
   Evidence: PMID 12055339, 3583682, 743206, 9144563 Closed in the default model.

8. MAR04212, EC 4.1.1.17
   H+ + ornithine → CO2 + putrescine  (cytosol)
   Genes: ODC1
   Evidence: PMID 10623504, 15670771, 6853503, 8608396

9. MAR04075, EC 2.5.1.16
   putrescine + S-adenosylmethioninamine → 5-methylthioadenosine + H+ + spermidine  (cytosol)
   Genes: SRM
   Evidence: PMID 2730590, 3109311

10. MAR05384, EC 2.4.2.28
   5-methylthioadenosine + Pi → adenine + methylthioribose-1p  (cytosol)
   Genes: MTAP
   Evidence: PMID 1903946, 415762, 5378381, 7732755

11. MAR04077, EC 2.5.1.16, 2.5.1.22
   S-adenosylmethioninamine + spermidine → 5-methylthioadenosine + H+ + spermine  (cytosol)
   Genes: SMS or SRM
   Evidence: PMID 2730590, 3109311

12. MAR06938, EC 2.3.1.57
   CoA + H+ + N1-acetylspermidine ⇌ acetyl-CoA + spermidine  (cytosol)
   Genes: SAT1 or SAT2
   Evidence: PMID 10978316

13. MAR06940
   CoA + H+ + N8-acetylspermidine ⇌ acetyl-CoA + spermidine  (cytosol)

14. MAR08603, EC 2.3.1.57
   acetyl-CoA + putrescine → CoA + H+ + N-acetylputrescine  (cytosol)
   Genes: SAT1 or SAT2

15. MAR08604, EC 1.4.3.4
   H2O + N-acetylputrescine + O2 → H+ + H2O2 + N4-acetylaminobutanal + NH3  (cytosol)
   Genes: AOC1 or MAOB or AOC3 or AOC2 or MAOA

16. MAR08605, EC 1.2.1.3
   H2O + N4-acetylaminobutanal + NAD+ → 4-acetamidobutanoate + 2 H+ + NADH  (cytosol)
   Genes: ALDH3A2 or ALDH2 or ALDH1B1 or ALDH9A1 or ALDH7A1

17. MAR06965, EC 2.5.1.46
   dehydrospermidine + H+ + NADH ⇌ NAD+ + spermidine  (cytosol)
   Genes: DHPS
   Evidence: PMID 9188485, 9188485, 9188485, 9188485

18. MAR08606, EC 1.4.3.22
   H2O + O2 + putrescine → 4-aminobutanal + H+ + H2O2 + NH3  (cytosol)
   Genes: AOC1 or AOC2

19. MAR08425, EC 3.5.1.14
   H2O + N-acetylornithine ⇌ acetate + ornithine  (cytosol)
   Genes: ABHD14A-ACY1 or ACY1

20. MAR03832, EC 3.5.3.6
   arginine + H2O → citrulline + H+ + NH3  (cytosol) Closed in the default model.

21. MAR03956, EC 4.2.1.1
   CO2 + H2O → H+ + HCO3-  (mitochondria)
   Genes: CA5B or CA5A

22. MAR04073, EC 4.1.1.50
   H+ + SAM → CO2 + S-adenosylmethioninamine  (cytosol)
   Genes: AMD1
   Evidence: PMID 1764068

23. MAR04190, EC 1.14.13.39
   arginine + H+ + NADPH + O2 → H2O + N-(omega)-hydroxyarginine + NADP+  (cytosol)
   Genes: NOS2 or NOS1 or NOS3
   Evidence: PMID 11125020, 7515853 Closed in the default model.

24. MAR03993, EC 1.14.13.39
   2 N-(omega)-hydroxyarginine + NADPH + 2 O2 → 2 citrulline + H+ + 2 H2O + NADP+ + 2 NO  (cytosol)
   Genes: NOS2 or NOS1 or NOS3 Closed in the default model.

25. MAR04191, EC 4.1.1.19
   arginine + H+ → agmatine + CO2  (mitochondria)
   Genes: AZIN2
   Evidence: PMID 10800966, 14738999

26. MAR04424, EC 3.5.3.11
   agmatine + H2O → putrescine + urea  (mitochondria)
   Genes: AGMAT
   Evidence: PMID 11804860, 14648699

27. MAR04422, EC 4.1.1.17
   H+ + ornithine → CO2 + putrescine  (extracellular)
   Genes: ODC1
   Evidence: PMID 10623504, 15670771, 6853503, 8608396

28. MAR04423, EC 1.4.3.10, 1.4.3.6
   H2O + O2 + putrescine → 4-aminobutanal + H+ + H2O2 + NH3  (extracellular)
   Genes: AOC1 or AOC3 or AOC2
   Evidence: PMID 12072962, 15795708, 17006978, 6403048 Closed in the default model.

29. MAR04583, EC 2.1.1.2
   creatine + H+ + SAH ⇌ guanidinoacetate + SAM  (cytosol)
   Genes: GAMT
   Evidence: PMID 11165387, 12969151, 13192118, 15465786, 8547310

30. MAR06932, EC 1.4.3.6, 1.4.3.21, 1.4.3.22
   H2O + O2 + spermine → H+ + H2O2 + NH3 + spermine monoaldehyde  (extracellular)
   Genes: AOC1 or AOC3 or AOC2
   Evidence: PMID 7040832, 10047787 Closed in the default model.

31. MAR06935, EC 1.4.3.6, 1.4.3.21, 1.4.3.22
   H2O + O2 + spermine monoaldehyde → H+ + H2O2 + NH3 + spermine dialdehyde  (extracellular)
   Genes: AOC1 or AOC3 or AOC2
   Evidence: PMID 10047787, 7040832 Closed in the default model.

32. MAR06942, EC 1.4.3.6, 1.4.3.21, 1.4.3.22
   H2O + O2 + spermidine → H+ + H2O2 + NH3 + spermidine monoaldehyde 1  (extracellular)
   Genes: AOC1 or AOC3 or AOC2
   Evidence: PMID 10047787, 7040832 Closed in the default model.

33. MAR06948, EC 1.4.3.6, 1.4.3.21, 1.4.3.22
   H2O + O2 + spermidine monoaldehyde 1 → H+ + H2O2 + NH3 + spermidine dialdehyde  (extracellular)
   Genes: AOC1 or AOC3 or AOC2
   Evidence: PMID 7040832, 10047787 Closed in the default model.

34. MAR06945, EC 1.4.3.6, 1.4.3.21, 1.4.3.22
   H2O + O2 + spermidine → H+ + H2O2 + NH3 + spermidine monoaldehyde 2  (extracellular)
   Genes: AOC1 or AOC3 or AOC2
   Evidence: PMID 7040832, 10047787 Closed in the default model.

35. MAR06951, EC 1.4.3.6, 1.4.3.21, 1.4.3.22
   H2O + O2 + spermidine monoaldehyde 2 → H+ + H2O2 + NH3 + spermidine dialdehyde  (extracellular)
   Genes: AOC1 or AOC3 or AOC2
   Evidence: PMID 10047787, 7040832 Closed in the default model.

36. MAR06966, EC 2.5.1.46
   1,3-diaminopropane + 1-pyrroline ⇌ dehydrospermidine  (cytosol)
   Genes: DHPS
   Evidence: PMID 9188485, 9188485, 9188485, 9188485

37. MAR08426, EC 3.5.3.1
   arginine + H2O → ornithine + urea  (mitochondria)
   Genes: ARG2 or ARG1 Closed in the default model.

38. MAR08427, EC 2.7.3.2
   ADP + creatine-phosphate + H+ → ATP + creatine  (mitochondria)
   Genes: CKM or CKMT2 or CKB or CKMT1A or CKMT1B Closed in the default model.

39. MAR08431
   creatine-phosphate → creatinine + Pi  (cytosol)

40. MAR08432, EC 1.5.8.3
   FAD + sarcosine + THF → 5,10-methylene-THF + FADH2 + glycine  (mitochondria)
   Genes: SARDH

41. 2, 3-Diketo-5-Methylthio-1-Phosphopentane Degradation Reaction
   2,3-diketo-5-methylthiopentyl-1-phosphate + H2O + O2 → 4-methylthio-2-oxobutanoic acid + formate + 2 H+ + Pi  (cytosol)
   Evidence: PMID 2543672 Closed in the default model.

42. MAR08607
   4-methylthio-2-oxobutanoic acid + glutamine + 2 H+ → glutamate + methionine  (cytosol)

43. L-Arginine, NADPH:Oxygen Oxidoreductase (Nitric-Oxide-Forming), EC 1.14.13.39
   arginine + 2 NADPH + 2 O2 → citrulline + 2 H2O + 2 NADP+ + NO  (cytosol)
   Genes: NOS2 or NOS1 or NOS3
   Evidence: PMID 11125020, 7515853

44. MAR03819, EC 1.5.1.12
   1-pyrroline-5-carboxylate + H+ + H2O → L-glutamate 5-semialdehyde  (cytosol)
   Genes: ALDH4A1 Closed in the default model.

45. MAR03820, EC 1.5.1.12
   1-pyrroline-5-carboxylate + H+ + H2O → L-glutamate 5-semialdehyde  (mitochondria)
   Genes: ALDH4A1
   Evidence: PMID 1286669, 2211729, 8621661 Closed in the default model.

46. MAR03833, EC 1.5.1.2
   1-pyrroline-5-carboxylate + 2 H+ + NADPH → NADP+ + proline  (cytosol)
   Genes: PYCR3 or PYCR2 or PYCR1 or LEFTY1
   Evidence: PMID 12514185, 2722838, 3768405, 6250440 Closed in the default model.

47. MAR04776, EC 1.14.11.2
   AKG + O2 + proline → CO2 + succinate + trans-4-hydroxy-L-proline  (cytosol)
   Genes: P4HA2 or P4HA1 or P4HA3 Closed in the default model.

48. MAR04778, EC 1.5.1.2
   NAD+ + trans-4-hydroxy-L-proline → 2 H+ + L-1-pyrroline-3-hydroxy-5-carboxylate + NADH  (cytosol)
   Genes: PYCR3 or PYCR2 or PYCR1 or LEFTY1
   Evidence: PMID 12514185, 3768405, 6250440, 675382 Closed in the default model.

49. MAR04780, EC 1.5.1.2
   NADP+ + trans-4-hydroxy-L-proline → 2 H+ + L-1-pyrroline-3-hydroxy-5-carboxylate + NADPH  (cytosol)
   Genes: PYCR3 or PYCR2 or PYCR1 or LEFTY1
   Evidence: PMID 12514185, 3768405, 6250440, 675382 Closed in the default model.

50. MAR08610, EC 1.5.99.8
   FAD + proline → 1-pyrroline-5-carboxylate + FADH2 + H+  (cytosol)
   Genes: PRODH2 Closed in the default model.

51. MAR03835, EC 1.5.1.2
   1-pyrroline-5-carboxylate + 2 H+ + NADH → NAD+ + proline  (cytosol)
   Genes: PYCR3 or PYCR2 or PYCR1 or LEFTY1
   Evidence: PMID 12376638, 12514185, 16730026, 3768405, 6250440, 9003320 Closed in the default model.

52. MAR03837, EC 1.5.1.2
   1-pyrroline-5-carboxylate + 2 H+ + NADH → NAD+ + proline  (mitochondria)
   Genes: PYCR3 or PYCR2 or PYCR1 or LEFTY1 Closed in the default model.

53. MAR04777, EC 1.14.11.2
   AKG + O2 + proline → CO2 + succinate + trans-4-hydroxy-L-proline  (mitochondria)
   Genes: P4HA2 or P4HA1 or P4HA3 Closed in the default model.

54. MAR04779, EC 1.5.1.2
   NAD+ + trans-4-hydroxy-L-proline → 2 H+ + L-1-pyrroline-3-hydroxy-5-carboxylate + NADH  (mitochondria)
   Genes: PYCR3 or PYCR2 or PYCR1 or LEFTY1
   Evidence: PMID 12514185, 3768405, 6250440, 675382

55. MAR04784, EC 1.5.1.12
   2 H2O + L-1-pyrroline-3-hydroxy-5-carboxylate + NAD+ → H+ + L-erythro-4-hydroxyglutamate + NADH  (mitochondria)
   Genes: ALDH4A1
   Evidence: PMID 1286669, 15535970, 2211729

56. MAR04786, EC 2.6.1.1, 2.6.1.23
   AKG + L-erythro-4-hydroxyglutamate → 4-hydroxy-2-oxoglutarate + glutamate  (mitochondria)
   Genes: GOT1 or GOT2

57. MAR04787, EC 4.1.3.16
   4-hydroxy-2-oxoglutarate → glyoxalate + pyruvate  (mitochondria)
   Genes: HOGA1

58. MAR08097, EC 1.5.1.12
   2 H+ + L-erythro-4-hydroxyglutamate + NADH → H2O + L-4-hydroxyglutamate semialdehyde + NAD+  (mitochondria)
   Genes: ALDH4A1 Closed in the default model.

59. MAR08098, EC 2.6.1.21
   L-erythro-4-hydroxyglutamate + OAA → 4-hydroxy-2-oxoglutarate + aspartate  (mitochondria)
   Genes: GOT2 Closed in the default model.

60. MAR04785, EC 1.5.1.12
   2 H2O + L-1-pyrroline-3-hydroxy-5-carboxylate + NADP+ → H+ + L-erythro-4-hydroxyglutamate + NADPH  (mitochondria)
   Genes: ALDH4A1
   Evidence: PMID 1286669, 2211729 Closed in the default model.

61. MAR08096, EC 1.5.1.12
   H+ + H2O + L-1-pyrroline-3-hydroxy-5-carboxylate → L-4-hydroxyglutamate semialdehyde  (mitochondria)
   Genes: ALDH4A1 Closed in the default model.

62. MAR04781, EC 1.5.1.2
   NADP+ + trans-4-hydroxy-L-proline → 2 H+ + L-1-pyrroline-3-hydroxy-5-carboxylate + NADPH  (mitochondria)
   Genes: PYCR3 or PYCR2 or PYCR1 or LEFTY1
   Evidence: PMID 12514185, 3768405, 6250440, 675382 Closed in the default model.

63. MAR08611, EC 1.5.99.8
   FAD + proline → 1-pyrroline-5-carboxylate + FADH2 + H+  (mitochondria)
   Genes: PRODH or PRODH2 Closed in the default model.

64. MAR03838, EC 1.5.99.8
   1-pyrroline-5-carboxylate + H+ + ubiquinol → proline + ubiquinone  (mitochondria)
   Genes: PRODH or PRODH2
   Evidence: PMID 18506409 Closed in the default model.

65. MAR08609, EC 1.5.1.2
   1-pyrroline-5-carboxylate + 2 H+ + NADPH → NADP+ + proline  (mitochondria)
   Genes: PYCR3 or PYCR2 or PYCR1 or LEFTY1 Closed in the default model.

Genes: ALDH4A1, OAT, OTC, ARG2, ARG1, PYCR3, PYCR2, PYCR1, LEFTY1, PRODH, PRODH2, ALDH18A1, CA5B, CA5A, NOS2, NOS1, NOS3, AMD1, SRM, SMS, AZIN2, ODC1, AOC1, AOC3, AOC2, AGMAT, GAMT, P4HA2, P4HA1, P4HA3, GOT1, GOT2, HOGA1, MTAP, SAT1, SAT2, DHPS, NAGS, ABHD14A-ACY1, ACY1, CKM, CKMT2, CKB, CKMT1A, CKMT1B, SARDH, MAOB, MAOA, ALDH3A2, ALDH2, ALDH1B1, ALDH9A1, ALDH7A1